AGORA2 Escherichia coli KTE74: Vitamin B12 metabolism
Organism: Escherichia coli KTE74
21 reactions and 16 genes.

- adenosyl-cobyric acid + 1-Aminopropan-2-ol <-> Adenosyl cobinamide + H2O in the cytosol. adenosylcobinamide amidohydrolase (EC 3.5.1.90), encoded by WP_001307158.1.
- Adenosyl cobinamide + ATP -> Adenosyl cobinamide phosphate + ADP + H+ in the cytosol. Adenosyl cobinamide kinase (EC 2.7.1.156), encoded by A1UK_RS12640 or (WP_001570928.1 or A1UK_RS22610).
- Adenosyl cobinamide phosphate + GTP + H+ -> Adenosine-GDP-cobinamide + Diphosphate in the cytosol. Adenosyl cobinamide phosphate guanyltransferase (EC 2.7.1.156), encoded by 1182681.3.2336_35.peg.
- Adenosine-GDP-cobinamide + N1-(alpha-D-ribosyl)-5,6-dimethylbenzimidazole -> Adenosylcobalamin + GMP + H+ in the cytosol. Adenosylcobalamin 5-phosphate synthase (EC 3.1.3.73), encoded by 1182681.3.2335_37.peg.
- ATP + Cob(I)alamin + H+ <-> Adenosylcobalamin + triphosphate(5-) in the cytosol. cob(I)alamin adenosyltransferase (EC 2.5.1.17), no gene assigned.
- ATP + Cobinamide + H+ <-> Adenosyl cobinamide + triphosphate(5-) in the cytosol. Cobinamide adenyltransferase (EC 2.5.1.17), encoded by A1UK_RS16135 or A1UK_RS19270.
- Adenosyl cobinamide + GTP -> Adenosyl cobinamide phosphate + GDP + H+ in the cytosol. Adenosyl cobinamide kinase (GTP) (EC 2.7.1.156), encoded by A1UK_RS12640 or (WP_001570928.1 or A1UK_RS22610).
- adenosyl-cobyric acid + 1-Aminopropan-2-ol + ATP -> Adenosyl cobinamide + ADP + H+ + phosphate in the cytosol. adenosylcobinamide-phosphate synthase (EC 6.3.1.10), encoded by 1182681.3.1381.peg.
- adenosyl-cobyric acid + D-1-Aminopropan-2-ol O-phosphate + ATP -> Adenosyl cobinamide phosphate + ADP + H+ + phosphate in the cytosol. adenosylcobinamide-phosphate synthase (EC 6.3.1.10), encoded by 1182681.3.1381.peg.
- S-Adenosyl-L-methionine + cobalt-precorrin 4 -> S-Adenosyl-L-homocysteine + cobalt-precorrin 5 + H+ in the cytosol. precorrin-4 C11-methyltransferase (EC 2.1.1.133), no gene assigned.
- S-Adenosyl-L-methionine + Precorrin 1 <-> S-Adenosyl-L-homocysteine + dihydrosirohydrochlorin in the cytosol. S adenosyl L methionine precorrin 1 C methyltransferase, encoded by A1UK_RS05495.
- S-Adenosyl-L-methionine + Uroporphyrinogen III <-> S-Adenosyl-L-homocysteine + H+ + Precorrin 1 in the cytosol. S adenosyl L methionine uroporphyrinogen III C methyltransferase, encoded by A1UK_RS05495.
- dihydrosirohydrochlorin + NAD+ -> H+ + NADH + sirohydrochlorin in the cytosol. sirohydrochlorin dehydrogenase (NAD) (EC 1.3.1.76, 2.1.1.107), encoded by 1182681.3.3889_1_2.peg or 1182681.3.3889_1_2.peg.
- Fe2+ + sirohydrochlorin -> 3 H+ + Siroheme in the cytosol. sirohydrochlorin ferrochelatase (EC 2.1.1.107, 1.3.1.76, 4.99.1.4), encoded by A1UK_RS05495.
- S-Adenosyl-L-methionine + cobalt-precorrin 5 + H2O -> Acetaldehyde + S-Adenosyl-L-homocysteine + cobalt-precorrin 6 + H+ in the cytosol. precorrin-5 C1-methyltransferase (EC 2.1.1.-), no gene assigned.
- 2 S-Adenosyl-L-methionine + Coproporphyrinogen III -> 2 CO2 + 2 5-Deoxyadenosine + 2 L-methionine + Protoporphyrinogen IX in the cytosol. Oxygen Independent coproporphyrinogen-III oxidase (EC 1.3.99.22), encoded by A1UK_RS02720.
- 3 Fumarate + Protoporphyrinogen IX -> Protoporphyrin + 3 Succinate in the cytosol. protoporphyrinogen oxidase (anaerobic) (EC 1.3.3.4), encoded by A1UK_RS02795.
- 2 Cob(II)yrinate a,c diamide + NADH -> 2 Cob(I)yrinate a,c diamide + H+ + NAD+ in the cytosol. cob(II)yrinic acid a,c-diamide reductase (EC 1.16.8.1), no gene assigned.
- ATP + Cob(I)yrinate a,c diamide + H+ -> Adenosyl cobyrinate diamide + triphosphate(5-) in the cytosol. cob(I)yrinic acid a,c-diamide adenosyltransferase (EC 2.5.1.17), encoded by 1182681.3.1602_29.peg or 1182681.3.938_31.peg.
- ATP + L-threonine -> ADP + H+ + L-Threonine O-3-phosphate in the cytosol. L threonine kinase (EC 2.7.1.177), no gene assigned.
- N1-(5-Phospho-alpha-D-ribosyl)-5,6-dimethylbenzimidazole + H2O -> phosphate + N1-(alpha-D-ribosyl)-5,6-dimethylbenzimidazole in the cytosol. alpha-ribazole 5-phosphate phosphatase (EC 3.1.3.-), encoded by A1UK_RS19620.

Genes: 1182681.3.2336_35.peg, WP_001307158.1, 1182681.3.1381.peg, A1UK_RS12640, WP_001570928.1, A1UK_RS22610, 1182681.3.2335_37.peg, A1UK_RS16135, A1UK_RS19270, A1UK_RS02720, 1182681.3.1602_29.peg, 1182681.3.938_31.peg, A1UK_RS05495, A1UK_RS02795, A1UK_RS19620, 1182681.3.3889_1_2.peg